SRR9222117.asm1 (Gibbons-Lab/2021_microbiome_course_data): Pyrimidine metabolism
Organism: an organism or community that the file does not name
7 reactions and 7 genes.
The model file names no subsystems; reactions are grouped by the subsystem or pathway that their identifiers have in BiGG, VMH, KEGG or MetaCyc, so a group may be only a fragment of its pathway.

1. DCMP deaminase (DCMPDA), EC 3.5.4.12
   DCMP + H2O + H+ => DUMP + Ammonium  (cytosol)
   Genes: k141_16_33 or k141_178_83 or k141_7_103
   Rhea 22924, 22925; KEGG R01663; MetaNetX MNXR97185

2. Pyrimidine-nucleoside phosphorylase (cytosine) (PYNP1), EC 2.4.2.2
   Cytosine + Alpha-D-Ribose 1-phosphate <=> Cytidine + Phosphate  (cytosol)
   Genes: k141_79_159
   KEGG R02296; MetaNetX MNXR103376

3. ITP:cytidine 5'-phosphotransferase (ITCY), EC 2.7.1.48
   Cytidine + ITP => CMP + H+ + IDP  (cytosol)
   Genes: k141_87_28
   KEGG R00962; MetaNetX MNXR100885

4. Pyruvate kinase(5) (PYK5), EC 2.7.1.40
   H+ + IDP + Phosphoenolpyruvate => ITP + Pyruvate  (cytosol)
   Genes: k141_116_48
   KEGG R00724; MetaNetX MNXR103374

5. Uridine kinase (ITP:Uridine) (URIK3), EC 2.7.1.48
   ITP + Uridine => H+ + IDP + UMP  (cytosol)
   Genes: k141_87_28
   KEGG R00970; MetaNetX MNXR105164

6. RNTR3_2
   CTP + Reduced FMN => DCTP + FMN C17H19N4O9P + H2O  (cytosol)
   Genes: k141_156_22

7. RNTR4_2
   Reduced FMN + UTP => DUTP + FMN C17H19N4O9P + H2O  (cytosol)
   Genes: k141_156_22